A KEGG organism pathway
Organism: Halomonas sp. SF2003 (Prokaryotes > Bacteria > other Gammaproteobacteria > Halomonas)
Genes are placed on KEGG's reference pathway by orthology. The organism may not use every step.

## Reaction sequence 1
(1) L-Aspartate => Iminoaspartate. L-Aspartate + Oxygen <=> Iminoaspartate + Hydrogen peroxide (R00481, EC 1.4.3.16). Catalysed by L-aspartate oxidase: nadB (C8233_16570).
(2) Iminoaspartate => Quinolinate. Quinolinate + 2 H2O + Orthophosphate <=> Iminoaspartate + Glycerone phosphate (R04292, EC 2.5.1.72). Catalysed by quinolinate synthase: C8233_13700.
(3) Quinolinate => Nicotinate D-ribonucleotide. Nicotinate D-ribonucleotide + Diphosphate + CO2 <=> Quinolinate + 5-Phospho-alpha-D-ribose 1-diphosphate (R03348, EC 2.4.2.19). Catalysed by nicotinate-nucleotide pyrophosphorylase (carboxylating): C8233_13785.
(4) Nicotinate D-ribonucleotide <=> Deamino-NAD+. ATP + Nicotinate D-ribonucleotide <=> Diphosphate + Deamino-NAD+ (R03005, EC 2.7.7.1, 2.7.7.18). Catalysed by nicotinate-nucleotide adenylyltransferase: C8233_06955; bifunctional NMN adenylyltransferase/nudix hydrolase: C8233_02510.
(5) Deamino-NAD+ => NAD+. ATP + Deamino-NAD+ + L-Glutamine + H2O <=> AMP + Diphosphate + NAD+ + L-Glutamate (R00257, EC 6.3.5.1). Catalysed by NAD+ synthase (glutamine-hydrolysing): C8233_12335.

## Further reactions
  Succinate semialdehyde => Succinate. Succinate semialdehyde + NAD+ + H2O <=> Succinate + NADH + H+ (R00713, EC 1.2.1.16). Catalysed by succinate-semialdehyde dehydrogenase / glutarate-semialdehyde dehydrogenase: C8233_00265, C8233_01075, C8233_01640, C8233_07085.
  Succinate semialdehyde => Succinate. Succinate semialdehyde + NADP+ + H2O <=> Succinate + NADPH + H+ (R00714, EC 1.2.1.16, 1.2.1.79). Catalysed by succinate-semialdehyde dehydrogenase / glutarate-semialdehyde dehydrogenase: C8233_00265, C8233_01075, C8233_01640, C8233_07085.
  Nicotinate D-ribonucleotide <=> Nicotinate. Nicotinate D-ribonucleotide + Diphosphate + ADP + Orthophosphate <=> Nicotinate + 5-Phospho-alpha-D-ribose 1-diphosphate + ATP + H2O + H+ (R01724, EC 6.3.4.21). Catalysed by nicotinate phosphoribosyltransferase: pncB (C8233_15425).
  Nicotinate D-ribonucleotide => Nicotinate D-ribonucleoside. Nicotinate D-ribonucleotide + H2O <=> Nicotinate D-ribonucleoside + Orthophosphate (R03346, EC 3.1.3.5). Catalysed by 5'/3'-nucleotidase: C8233_15535; 5'-nucleotidase / UDP-sugar diphosphatase: ushA (C8233_02895).
  Deamino-NAD+ => Nicotinate D-ribonucleotide. Deamino-NAD+ + H2O <=> AMP + Nicotinate D-ribonucleotide (R03004, EC 3.6.1.22, 3.6.1.9). Catalysed by NAD+ diphosphatase: C8233_03055; nucleoside triphosphate diphosphatase: C8233_06410.
  NAD+ => Nicotinamide D-ribonucleotide. NAD+ + H2O <=> AMP + Nicotinamide D-ribonucleotide (R00103, EC 3.6.1.22, 3.6.1.9). Catalysed by NAD+ diphosphatase: C8233_03055; nucleoside triphosphate diphosphatase: C8233_06410.
  Nicotinamide D-ribonucleotide <=> NAD+. ATP + Nicotinamide D-ribonucleotide <=> Diphosphate + NAD+ (R00137, EC 2.7.7.1, 2.7.7.18). Catalysed by nicotinate-nucleotide adenylyltransferase: C8233_06955; bifunctional NMN adenylyltransferase/nudix hydrolase: C8233_02510.
  NAD+ => NADP+. ATP + NAD+ <=> ADP + NADP+ (R00104, EC 2.7.1.23). Catalysed by NAD+ kinase: C8233_16815.
  NAD+ <=> NADP+. NADPH + NAD+ <=> NADP+ + NADH (R00112, EC 1.6.1.1). Catalysed by NAD(P) transhydrogenase: C8233_06755.
  NAD+ => Nicotinamide. NAD+ + Histone N6-acetyl-L-lysine + H2O <=> Nicotinamide + Histone-L-lysine + O-Acetyl-ADP-ribose + H+ (R10633, EC 2.3.1.286). Catalysed by NAD-dependent protein deacetylase/lipoamidase: C8233_13905.
  NAD+ => Nicotinamide. NAD+ + Protein N6-acetyl-L-lysine + H2O <=> Nicotinamide + Protein lysine + O-Acetyl-ADP-ribose + H+ (R10634, EC 2.3.1.286). Catalysed by NAD-dependent protein deacetylase/lipoamidase: C8233_13905.
  NAD+ <=> NADP+. NADPH + NAD+ + H+ <=> NADP+ + NADH + H+ (R13176, EC 7.1.1.1). Catalysed by proton-translocating NAD(P)+ transhydrogenase subunit alpha: C8233_06125, C8233_06130; proton-translocating NAD(P)+ transhydrogenase subunit beta: C8233_06120.
  Nicotinamide D-ribonucleotide => Nicotinate D-ribonucleotide. Nicotinamide D-ribonucleotide + H2O <=> Nicotinate D-ribonucleotide + Ammonia (R02322, EC 3.5.1.42). Catalysed by nicotinamide-nucleotide amidase: C8233_13240.
  Nicotinamide D-ribonucleotide => Nicotinamide-beta-riboside. Nicotinamide D-ribonucleotide + H2O <=> Nicotinamide-beta-riboside + Orthophosphate (R02323, EC 3.1.3.5). Catalysed by 5'/3'-nucleotidase: C8233_15535; 5'-nucleotidase / UDP-sugar diphosphatase: ushA.

The pathway described above: Nicotinate and nicotinamide metabolism - Halomonas sp. SF2003
KEGG pathway haf00760
Class: Metabolism > Metabolism of cofactors and vitamins

## Modules complete in this genome
  NAD biosynthesis, aspartate => quinolinate => NAD (M00115)
